One subsystem of Lactobacillus sp. UMNPBX11 (Tjmoutinho/Lactobacillus), a genome-scale metabolic model of Lactobacillus sp. UMNPBX11: 9 reactions and 8 genes.
The model file names no subsystems; reactions are grouped by the subsystem or pathway that their identifiers have in BiGG, VMH, KEGG or MetaCyc, so a group may be only a fragment of its pathway.

1. Succinate-semialdehyde:NADP+ oxidoreductase, EC 1.2.1.16, 1.2.1.79
   H2O + NADP + 4-Oxobutanoate -> NADPH + Succinate + 2 H+  (cytosol)
   Genes: 2042036_._3_._peg_._1995

2. N-Acetyl-L-aspartate amidohydrolase, EC 3.5.1.15
   H2O + N-Acetyl-L-aspartate <-> Acetate + L-Aspartate  (cytosol)
   Genes: 2042036_._3_._peg_._51

3. L-aspartate:L-glutamine amido-ligase (AMP-forming), EC 6.3.5.4
   H2O + ATP + L-Aspartate + L-Glutamine -> PPi + AMP + L-Glutamate + 2 H+ + L-Asparagine  (cytosol)
   Genes: 2042036_._3_._peg_._666

4. L-Glutamate:ammonia ligase (ADP-forming), EC 6.3.1.2
   ATP + NH3 + L-Glutamate -> ADP + Phosphate + L-Glutamine + H+  (cytosol)
   Genes: 2042036_._3_._peg_._1541

5. L-Glutamine amidohydrolase, EC 3.5.1.2, 3.5.1.38, 6.3.5.4
   H2O + L-Glutamine -> NH3 + L-Glutamate  (cytosol)
   Genes: 2042036_._3_._peg_._303

6. L-Aspartate:2-oxoglutarate aminotransferase, EC 2.6.1.1
   2-Oxoglutarate + L-Aspartate <-> L-Glutamate + Oxaloacetate  (cytosol)
   Genes: 2042036_._3_._peg_._1090

7. L-Aspartate:ammonia ligase (AMP-forming), EC 6.3.1.1, 6.3.5.4
   ATP + NH3 + L-Aspartate -> PPi + AMP + 2 H+ + L-Asparagine  (cytosol)
   Genes: 2042036_._3_._peg_._1672

8. Succinate-semialdehyde:NAD+ oxidoreductase, EC 1.2.1.16, 1.2.1.24
   H2O + NAD + 4-Oxobutanoate -> NADH + Succinate + 2 H+  (cytosol)
   Genes: 2042036_._3_._peg_._1995

9. Carbon-dioxide:ammonia ligase (ADP-forming,carbamate-phosphorylating), EC 6.3.4.16, 6.3.4.16-
   H2O + 2 ATP + CO2 + NH3 <-> 2 ADP + Phosphate + 3 H+ + Carbamoylphosphate  (cytosol)
   Genes: 2042036_._3_._peg_._582

Genes: 2042036_._3_._peg_._1995, 2042036_._3_._peg_._666, 2042036_._3_._peg_._51, 2042036_._3_._peg_._1672, 2042036_._3_._peg_._1541, 2042036_._3_._peg_._582, 2042036_._3_._peg_._303, 2042036_._3_._peg_._1090

Subsystem: Alanine, aspartate and glutamate metabolism